Path2Models BMID000000141388: Cysteine and methionine metabolism
Organism: Achromobacter xylosoxidans (strain A8)
45 reactions and 69 genes.
The model assigns no subsystems; reactions are grouped by the KEGG pathway of their KEGG reaction, so a group may be only a fragment of its pathway. Arrows are two-way because the pipeline did not curate directions.

reaction | equation | compartment | EC | gene rule | PMID
MNXR861_i: ATP:L-aspartate 4-phosphotransferase | ATP + L-aspartate(1-) <=> 4-phosphonato-L-aspartic acid(2-) + ADP | intracellular | 2.7.2.4 | AXYL_04536 or MetaCyc_GJUB_4536_MONOMER | -
MNXR832_i: L-Aspartate-4-semialdehyde:NADP+ oxidoreductase (phosphorylating) | H(+) + 4-phosphonato-L-aspartic acid(2-) + NADPH <=> L-aspartate 4-semialdehyde + NADP(+) + phosphate | intracellular | 1.2.1.11 | AXYL_02237 or MetaCyc_GJUB_2237_MONOMER | -
MNXR3044_i: L-Homoserine:NAD+ oxidoreductase | H(+) + NADH(2-) + L-aspartate 4-semialdehyde <=> L-homoserine zwitterion + NAD(+) | intracellular | 1.1.1.3 | AXYL_01901 | -
MNXR3045_i: L-homoserine:NADP+ oxidoreductase | H(+) + L-aspartate 4-semialdehyde + NADPH <=> L-homoserine zwitterion + NADP(+) | intracellular | 1.1.1.3 | AXYL_01901 or MetaCyc_GJUB_1901_MONOMER | -
MNXR3046_i: Acetyl-CoA:L-homoserine O-acetyltransferase | CoA + O-acetyl-L-homoserine zwitterion <=> acetyl-CoA(4-) + L-homoserine zwitterion | intracellular | 2.3.1.31 | AXYL_00476 or MetaCyc_GJUB_476_MONOMER or MetaCyc_GJUB_1493_MONOMER | -
MNXR4808_i: acetyl-CoA:L-serine O-acetyltransferase | CoA + O-acetyl-L-serine zwitterion <=> acetyl-CoA(4-) + L-serine | intracellular | 2.3.1.30 | AXYL_04473 or MetaCyc_GJUB_4473_MONOMER | -
MNXR4815_i: L-Serine hydro-lyase | 2-aminoacrylic acid + H2O <=> L-serine | intracellular | 4.3.1.17 | AXYL_01809 | -
MNXR4858_i: (R)-2-hydroxyacid:NADP+ oxidoreductase | H(+) + 3-sulfonatopyruvate(2-) + NADPH <=> NADP(+) + (R)-3-sulfolactate | intracellular | 1.1.1.-, 1.1.1.272, 1.1.1.338 | AXYL_03891 or AXYL_00470 | -
MNXR4857_i: (R)-2-hydroxyacid:NAD+ oxidoreductase | H(+) + NADH(2-) + 3-sulfonatopyruvate(2-) <=> (R)-3-sulfolactate + NAD(+) | intracellular | 1.1.1.-, 1.1.1.272, 1.1.1.337 | AXYL_03891 | -
MNXR31849_i: 3-Mercaptolactate:NAD+ oxidoreductase | H(+) + NADH(2-) + 3-mercaptopyruvate <=> NAD(+) + 3-Mercaptolactate | intracellular | 1.1.1.27 | AXYL_06161 | -
MNXR32414_i: (R)-2-hydroxyacid:NAD+ oxidoreductase | H(+) + NADH(2-) + 3-sulfonatopyruvate(2-) <=> NAD(+) + (S)-3-sulfolactate | intracellular | 1.1.1.272, 1.1.1.310 | AXYL_00471 | -
MNXR55735_i: Methylthioadenosine methylthioribohydrolase | adenine + 5-S-methyl-5-thio-alpha-D-ribofuranose <=> 5'-S-methyl-5'-thioadenosine + H2O | intracellular | 3.2.2.16, 3.2.2.9 | AXYL_05721 or MetaCyc_GJUB_5721_MONOMER | -
MNXR4892_i: S-adenosylmethioninamine:putrescine 3-aminopropyltransferase | H(+) + spermidine(3+) + 5'-S-methyl-5'-thioadenosine <=> putrescine + S-adenosylmethioninaminium | intracellular | 2.5.1.16 | AXYL_00253 or AXYL_02286 or AXYL_04396 or MetaCyc_GJUB_253_MONOMER or MetaCyc_GJUB_2286_MONOMER or MetaCyc_GJUB_4396_MONOMER | -
MNXR484_i: S-adenosyl-L-methionine carboxy-lyase [(5-deoxy-5-adenosyl)(3-aminopropyl)methylsulfonium-forming] | H(+) + S-adenosyl-L-methionine <=> CO(2) + S-adenosylmethioninaminium | intracellular | 4.1.1.50 | AXYL_04391 or MetaCyc_GJUB_4391_MONOMER | -
MNXR4895_i: S-adenosylmethioninamine:spermidine 3-aminopropyltransferase | H(+) + 5'-S-methyl-5'-thioadenosine + spermine(4+) <=> spermidine(3+) + S-adenosylmethioninaminium | intracellular | 2.5.1.16, 2.5.1.22 | AXYL_00253 or AXYL_02286 or AXYL_04396 or MetaCyc_GJUB_253_MONOMER or MetaCyc_GJUB_2286_MONOMER or MetaCyc_GJUB_3216_MONOMER or MetaCyc_GJUB_4396_MONOMER | -
MNXR1361_i: L-cystathionine L-homocysteine-lyase (deaminating; pyruvate-forming) | H2O + L-cystathionine dizwitterion <=> homocysteine zwitterion + NH4(+) + pyruvate | intracellular | 4.4.1.8 | AXYL_00123 or AXYL_03026 or AXYL_05811 or MetaCyc_GJUB_123_MONOMER or MetaCyc_GJUB_3026_MONOMER or MetaCyc_GJUB_5811_MONOMER or MetaCyc_GJUB_6491_MONOMER | -
MNXR3495_i: 5-Methyltetrahydrofolate:L-homocysteine S-methyltransferase | L-methionine zwitterion + (6S)-5,6,7,8-tetrahydrofolate <=> homocysteine zwitterion + 5-methyltetrahydrofolate(2-) | intracellular | 2.1.1.13, 2.1.1.14 | AXYL_00509 or AXYL_01872 or AXYL_02546 or MetaCyc_GJUB_509_MONOMER | -
MNXR7613_i: 5-Methyltetrahydropteroyltri-L-glutamate:L-homocysteine S-methyltransferase | homocysteine zwitterion + 5-methyltetrahydropteroyltri-L-glutamate(4-) <=> tetrahydropteroyltri-L-glutamate(4-) + L-methionine zwitterion | intracellular | 2.1.1.14 | AXYL_01872 or AXYL_02546 or AXYL_00509 or MetaCyc_GJUB_1872_MONOMER or MetaCyc_GJUB_2546_MONOMER | -
MNXR32571_i: R07396 | 4-methylthio-2-oxobutanoate + L-glutamate <=> 2-oxoglutarate + L-methionine zwitterion | intracellular | 2.6.1.2, 2.6.1.42, 2.6.1.5, 2.6.1.57, 2.6.1.6, 2.6.1.73 | AXYL_03967 or AXYL_05794 | -
MNXR31786_i: L-cysteate:2-oxoglutarate aminotransferase | 2-oxoglutarate + L-cysteate(1-) <=> 3-sulfonatopyruvate(2-) + L-glutamate | intracellular | 2.6.1.1 | AXYL_03537 or AXYL_05509 or MetaCyc_GJUB_1733_MONOMER or MetaCyc_GJUB_3537_MONOMER or MetaCyc_GJUB_5509_MONOMER | -
MNXR54915_i: 3-sulfino-L-alanine:2-oxoglutarate aminotransferase | 2-oxoglutarate + 3-sulfino-L-alanine <=> 3-sulfinyl-pyruvate + L-glutamate | intracellular | 2.6.1.-, 2.6.1.1 | AXYL_03537 or AXYL_05509 | -
MNXR30967_i: L-Cysteine:2-oxoglutarate aminotransferase | 2-oxoglutarate + L-cysteine zwitterion <=> 3-mercaptopyruvate + L-glutamate | intracellular | 2.6.1.1, 2.6.1.3 | AXYL_03537 or AXYL_05509 | -
MNXR5885_i: 3-Mercaptopyruvate:cyanide sulfurtransferase | pyruvate + trioxidosulfanidosulfate(1-) <=> 3-mercaptopyruvate + HSO(3)(-) | intracellular | 2.8.1.2 | AXYL_01813 | -
MNXR1357_i: L-cysteine:2-oxoglutarate aminotransferase | 2-oxoglutarate + L-cysteine zwitterion <=> 3-mercaptopyruvate + glutamate(1-) | intracellular | 2.6.1.1 | AXYL_03537 or AXYL_05509 | -
MNXR11714_i: 3-sulfolactate bisulfite-lyase | pyruvate + HSO(3)(-) <=> 3-sulfonatolactate(2-) | intracellular | 4.4.1.24 | AXYL_00473 or AXYL_00474 | -
MNXR14935_i: O-acetyl-L-homoserine acetate-lyase (L-homocysteine forming) | H(+) + thioredoxin + trioxidosulfanidosulfate(1-) + O-acetyl-L-homoserine zwitterion <=> homocysteine zwitterion + thioredoxin disulfide + acetate + HSO(3)(-) | intracellular | 2.5.1.49 | AXYL_01957 or AXYL_02977 | -
MNXR30965_i: O3-acetyl-L-serine:hydrogen-sulfide 2-amino-2-carboxyethyltransferase | acetate + L-cysteine zwitterion <=> O-acetyl-L-serine zwitterion + hydrogen sulfide | intracellular | 2.5.1.47, 2.5.1.49, 2.5.1.65, 4.2.99.8 | AXYL_01724 or MetaCyc_GJUB_1724_MONOMER | -
MNXR1354_i: O3-Acetyl-L-serine acetate-lyase (adding hydrogen sulfide) | H(+) + S-sulfo-L-cysteine + acetate <=> trioxidosulfanidosulfate(1-) + O-acetyl-L-serine zwitterion | intracellular | 2.5.1.47, 2.5.1.48 | AXYL_01724 or MetaCyc_GJUB_1724_MONOMER | -
MNXR32753_i: L-Cysteine hydrogen-sulfide-lyase (deaminating; pyruvate-forming) | H2O + L-cysteine zwitterion <=> H(+) + NH4(+) + pyruvate + hydrogen sulfide | intracellular | 4.1.99.1, 4.4.1.1, 4.4.1.8 | AXYL_00123 or AXYL_03026 or AXYL_05811 or MetaCyc_GJUB_1957_MONOMER | -
MNXR30666_i: O-acetyl-L-homoserine:hydrogen sulfide S-(3-amino-3-carboxypropyl)transferase | O-acetyl-L-homoserine zwitterion + hydrogen sulfide <=> homocysteine zwitterion + acetate | intracellular | 2.5.1.49, 4.2.99.10, 4.2.99.8 | AXYL_01957 or AXYL_02977 or MetaCyc_GJUB_2977_MONOMER | -
MNXR578_i: S-Adenosyl-L-homocysteine hydrolase | S-adenosyl-L-homocysteine + H2O <=> homocysteine zwitterion + adenosine | intracellular | 3.3.1.1 | AXYL_06232 or MetaCyc_GJUB_6232_MONOMER | -
MNXR2929_i: S-Adenosyl-L-methionine:L-homocysteine S-methyltransferase | H(+) + S-adenosyl-L-homocysteine + L-methionine zwitterion <=> homocysteine zwitterion + S-adenosyl-L-methionine | intracellular | 2.1.1.-, 2.1.1.10 | AXYL_00509 or AXYL_01872 or AXYL_02546 | -
MNXR3487_i: ATP:L-methionine S-adenosyltransferase | H2O + ATP + L-methionine zwitterion <=> diphosphate(3-) + S-adenosyl-L-methionine + phosphate | intracellular | 2.5.1.6 | AXYL_06243 or MetaCyc_GJUB_6243_MONOMER | -
MNXR59724_i: S-Adenosyl-L-methionine:DNA (cytosine-5-)-methyltransferase | H(+) + a DNA 5-methylcytosine + S-adenosyl-L-homocysteine <=> DNA-Cytosines + S-adenosyl-L-methionine | intracellular | 2.1.1.37 | AXYL_01059 or AXYL_06782 or MetaCyc_GJUB_1059_MONOMER | -
MNXR949_i: Trimethylaminoacetate:L-homosysteine S-methyltransferase | homocysteine zwitterion + betaine <=> N,N-dimethylglycine zwitterion + L-methionine zwitterion | intracellular | 2.1.1.5 | AXYL_00509 or AXYL_01872 or AXYL_02546 | -
MNXR3491_i: L-methionine methanethiol-lyase (deaminating;2-oxobutanoate-forming) | H2O + L-methionine zwitterion <=> NH4(+) + 2-oxobutanoate + methanethiol | intracellular | 4.4.1.11 | AXYL_03670 or AXYL_04293 or MetaCyc_GJUB_3670_MONOMER or MetaCyc_GJUB_4293_MONOMER | -
MNXR1358_i: L-cystathionine cysteine-lyase (deaminating; 2-oxobutanoate-forming) | H2O + L-cystathionine dizwitterion <=> NH4(+) + 2-oxobutanoate + L-cysteine zwitterion | intracellular | 4.4.1.1 | MetaCyc_GJUB_1957_MONOMER | -
MNXR4843_i: O-Succinyl-L-homoserine succinate-lyase (adding cysteine) | H(+) + succinate(2-) + L-cystathionine dizwitterion <=> L-cysteine zwitterion + O-succinyl-L-homoserinate(1-) | intracellular | 2.5.1.48, 4.2.99.9 | MetaCyc_GJUB_5811_MONOMER | -
MNXR1352_i: L-Cysteine:oxygen oxidoreductase | H(+) + 3-sulfino-L-alanine <=> dioxygen + L-cysteine zwitterion | intracellular | 1.13.11.20 | MetaCyc_GJUB_4523_MONOMER | -
MNXR10201_i: L-Methionine:oxygen oxidoreductase (deaminating) | H2O + dioxygen + L-methionine zwitterion <=> NH4(+) + hydrogen peroxide + 4-methylthio-2-oxobutanoate | intracellular | 1.4.3.2 | AXYL_03967 or AXYL_05794 | -
MNXR1351_i: L-Cystine L-Cysteine-lyase (deaminating) | H2O + L-cystine zwitterion <=> NH4(+) + pyruvate + 3-disulfanyl-L-alanine zwitterion | intracellular | 4.4.1.1, 4.4.1.8 | AXYL_00123 or AXYL_03026 or AXYL_05811 | -
MNXR4623_i: S-(5-deoxy-D-ribos-5-yl)-L-homocysteine homocysteine-lyase [(4S)-4,5-dihydroxypentan-2,3-dione-forming] | homocysteine zwitterion + (S)-4,5-dihydroxypentane-2,3-dione <=> S-(5-deoxy-D-ribos-5-yl)-L-homocysteine zwitterion | intracellular | 4.4.1.21 | - | -
MNXR579_i: S-Adenosyl-L-homocysteine homocysteinylribohydrolase | adenine + S-(5-deoxy-D-ribos-5-yl)-L-homocysteine zwitterion <=> S-adenosyl-L-homocysteine + H2O | intracellular | 3.2.2.9 | AXYL_05721 or MetaCyc_GJUB_5721_MONOMER | -
MNXR1355_i: 3-Sulfino-L-alanine 4-carboxy-lyase | H(+) + 3-sulfino-L-alanine <=> L-alanine zwitterion + sulfur dioxide | intracellular | 4.1.1.12 | AXYL_01733 | -
MNXR3650_i: 5-Methylthio-5-deoxy-D-ribose-1-phosphate ketol-isomerase | S-methyl-5-thio-alpha-D-ribose 1-phosphate(2-) <=> S-methyl-5-thio-D-ribulose 1-phosphate(2-) | intracellular | 5.3.1.23 | - | -

Genes: AXYL_04536, MetaCyc_GJUB_4536_MONOMER, AXYL_02237, MetaCyc_GJUB_2237_MONOMER, AXYL_01901, MetaCyc_GJUB_1901_MONOMER, AXYL_03967, AXYL_05794, AXYL_05721, MetaCyc_GJUB_5721_MONOMER, AXYL_00253, AXYL_02286, AXYL_04396, MetaCyc_GJUB_253_MONOMER, MetaCyc_GJUB_2286_MONOMER, MetaCyc_GJUB_4396_MONOMER, AXYL_04391, MetaCyc_GJUB_4391_MONOMER, AXYL_00509, AXYL_01872, AXYL_02546, MetaCyc_GJUB_509_MONOMER, AXYL_00123, AXYL_03026, AXYL_05811, MetaCyc_GJUB_123_MONOMER, MetaCyc_GJUB_3026_MONOMER, MetaCyc_GJUB_5811_MONOMER, MetaCyc_GJUB_6491_MONOMER, MetaCyc_GJUB_1872_MONOMER, MetaCyc_GJUB_2546_MONOMER, AXYL_06243, MetaCyc_GJUB_6243_MONOMER, AXYL_06232, MetaCyc_GJUB_6232_MONOMER, AXYL_01059, AXYL_06782, MetaCyc_GJUB_1059_MONOMER, AXYL_03670, AXYL_04293, MetaCyc_GJUB_3670_MONOMER, MetaCyc_GJUB_4293_MONOMER, AXYL_01724, MetaCyc_GJUB_1724_MONOMER, AXYL_04473, MetaCyc_GJUB_4473_MONOMER, AXYL_01809, AXYL_03537, AXYL_05509, MetaCyc_GJUB_1733_MONOMER, MetaCyc_GJUB_3537_MONOMER, MetaCyc_GJUB_5509_MONOMER, AXYL_03891, AXYL_00470, AXYL_00473, AXYL_00474, MetaCyc_GJUB_1957_MONOMER, AXYL_01813, AXYL_06161, AXYL_00476, MetaCyc_GJUB_476_MONOMER, MetaCyc_GJUB_1493_MONOMER, AXYL_01957, AXYL_02977, MetaCyc_GJUB_2977_MONOMER, AXYL_01733, AXYL_00471, MetaCyc_GJUB_3216_MONOMER, MetaCyc_GJUB_4523_MONOMER